LF_bin_3_pep (JianfengLiu1/Biohydrogen_GEMs_iMeta): Heavy Metal Tolerance
Organism: an organism or community that the file does not name
4 reactions and 1 gene.
The model file names no subsystems; reactions are grouped by the subsystem or pathway that their identifiers have in BiGG, VMH, KEGG or MetaCyc, so a group may be only a fragment of its pathway.

1. Cadmium  Cd2  transport out via proton antiport  cytosolexternal (CD2t5)
   Cadmium [cytosol] + H+ [periplasm] => Cadmium [extracellular space] + H+ [cytosol]
   Genes: LF_bin_3_GM001056

2. Cadmium  Cd2  transport out via proton antiport  periplasmexternal (CD2t6)
   Cadmium [periplasm] + H+ [periplasm] => Cadmium [extracellular space] + H+ [cytosol]
   Genes: LF_bin_3_GM001056

3. Zinc  Zn2  transport out via proton antiport  cytosolexternal (ZN2t5)
   H+ [periplasm] + Zinc [cytosol] => H+ [cytosol] + Zinc [extracellular space]
   Genes: LF_bin_3_GM001056

4. Zinc  Zn2  transport out via proton antiport  periplasmexternal (ZN2t6)
   H+ [periplasm] + Zinc [periplasm] => H+ [cytosol] + Zinc [extracellular space]
   Genes: LF_bin_3_GM001056